One subsystem of 382_genome (pavan-kumar-s/community_modelling), a genome-scale metabolic model of an organism or community that the file does not name: 3 reactions and 2 genes.

reaction | equation | compartment | EC | gene rule | PMID
5,10-methylenetetrahydrofolate:NADP+ oxidoreductase | NADP + 5-10-Methylenetetrahydrofolate <-> NADPH + 5-10-Methenyltetrahydrofolate | cytosol | 1.5.1.5 | NODE_1_3842645_3841794 | -
5,10-Methenyltetrahydrofolate 5-hydrolase(decyclizing) | H2O + 5-10-Methenyltetrahydrofolate <-> H+ + 10-Formyltetrahydrofolate | cytosol | 3.5.4.9 | NODE_1_3842645_3841794 | -
10-Formyltetrahydrofolate amidohydrolase | H2O + 10-Formyltetrahydrofolate -> H+ + Formate + Tetrahydrofolate | cytosol | 3.5.1.10 | NODE_2_446814_445984 | -

Genes: NODE_2_446814_445984, NODE_1_3842645_3841794

Subsystem: formaldehyde oxidation VII (THF pathway)